One subsystem of CR_GAPFILLED (AmDeep/Metabolic-Modelling-Project), a genome-scale metabolic model of an organism or community that the file does not name: 25 reactions.
The model file names no subsystems; reactions are grouped by the subsystem or pathway that their identifiers have in BiGG, VMH, KEGG or MetaCyc, so a group may be only a fragment of its pathway.

1. sulfate permease
   Sulfate [extracellular space] ⇌ Sulfate [cytosol]

2. sulfate permease
   Sulfate [d0] ⇌ Sulfate [cytosol]

3. sulfate permease
   Sulfate [v0] ⇌ Sulfate [cytosol]

4. Urea transport via facilitate diffusion
   Urea [extracellular space] ⇌ Urea [cytosol]

5. Urea transport via facilitate diffusion
   Urea [d0] ⇌ Urea [cytosol]

6. Urea transport via facilitate diffusion
   Urea [m0] ⇌ Urea [cytosol]

7. L-lysine transport via diffusion (extracellular to periplasm)
   L-Lysine [cytosol] ⇌ L-Lysine [d0]

8. L-lysine transport via diffusion (extracellular to periplasm)
   L-Lysine [cytosol] ⇌ L-Lysine [m0]

9. L-lysine transport via diffusion (extracellular to periplasm)
   L-Lysine [cytosol] ⇌ L-Lysine [compartment x0]

10. dTTP reversible uniport
   TTP [d0] ⇌ TTP [cytosol]

11. dTTP reversible uniport
   TTP [m0] ⇌ TTP [cytosol]

12. dTTP reversible uniport
   TTP [v0] ⇌ TTP [cytosol]

13. Transport of pyruvate, mitochondrial_m0
   Pyruvate [cytosol] + H+ [cytosol] ⇌ Pyruvate [m0] + H+ [m0]

14. CO transporter via diffusion
   CO [cytosol] ⇌ CO [extracellular space]

15. CO transporter via diffusion
   CO [cytosol] ⇌ CO [d0]

16. CO transporter via diffusion
   CO [cytosol] ⇌ CO [m0]

17. CO transporter via diffusion
   CO [cytosol] ⇌ CO [v0]

18. CO transporter via diffusion
   CO [cytosol] ⇌ CO [compartment x0]

19. Nicotinamide transport_d0
   Nicotinamide [d0] ⇌ Nicotinamide [cytosol]

20. Nicotinamide transport_m0
   Nicotinamide [m0] ⇌ Nicotinamide [cytosol]

21. NADP transporter
   NADP [cytosol] ⇌ NADP [d0]

22. NADP transporter
   NADP [cytosol] ⇌ NADP [m0]

23. Oxaloacetate transport
   Oxaloacetate [cytosol] ⇌ Oxaloacetate [d0]

24. Oxaloacetate transport
   Oxaloacetate [cytosol] ⇌ Oxaloacetate [m0]

25. Oxaloacetate transport
   Oxaloacetate [cytosol] ⇌ Oxaloacetate [compartment x0]

Subsystem: Transport, extracellular